A KEGG organism pathway
Organism: Campylobacter coli 15-537360 (Prokaryotes > Bacteria > Campylobacterota > Campylobacter)
Projected from a reference pathway through KEGG orthologs, so not all of it need apply to this organism.

Reactions
- D-Glucose 1-phosphate => dTDP-glucose. dTTP + D-Glucose 1-phosphate <=> Diphosphate + dTDP-glucose (R02328, EC 2.7.7.24). Catalysed by glucose-1-phosphate thymidylyltransferase: rfbA (N149_1392).
- dTDP-glucose => dTDP-4-oxo-6-deoxy-D-glucose. dTDP-glucose <=> dTDP-4-oxo-6-deoxy-D-glucose + H2O (R06513, EC 4.2.1.46). Catalysed by dTDP-glucose 4,6-dehydratase: rfbB (N149_1389).

Compounds on the reference map, across all species
D-Glucose 1-phosphate; dTDP-glucose; dTDP-4-amino-4,6-dideoxy-D-glucose; Acarbose; dTDP-4-oxo-6-deoxy-D-glucose; Validamycin A; 2-epi-5-epi-Valiolone; 2-epi-5-epi-Valiolone 7-phosphate; 5-epi-Valiolone 7-phosphate; 5-epi-Valiolone; 2-Keto-5-epi-valiolone; Valienone; Valienone 7-phosphate; Salbostatin; Cetoniacytone A; Validoxylamine A; alpha-D-Sedoheptulopyranose 7-phosphate; Acarbose 7IV-phosphate; 5-epi-Valiolol 7-phosphate; 1-epi-Valienol 7-phosphate; 1,7-Diphospho-1-epi-valienol; NDP-1-epi-valienol 7-phosphate; dTDP-acarviose-7-phosphate; 1-epi-Valienol 1-phosphate; NDP-1-epi-valienol; Salbostatin 6'-phosphate; Validamine 7-phosphate; Validone 7-phosphate; Validoxylamine A 7'-phosphate; 2-Amino-5-epi-valiolone; 2-Aminovalienone; Cetoniacytone B; Validamycin B; Valienol 1-phosphate; GDP-valienol; Valienol 7-phosphate

This pathway is Acarbose and validamycin biosynthesis - Campylobacter coli 15-537360.
KEGG pathway ccq00525
Class: Metabolism > Biosynthesis of other secondary metabolites

Related pathways
- Pentose phosphate pathway; Amino sugar and nucleotide sugar metabolism
